Cardiolipin Biosynthesis CL(i-12:0/i-12:0/i-22:0/a-21:0) (SMP0051354, PW052262)

Organism: Homo sapiens
Category: Disease

Reactions
1. NADH + Dihydroxyacetone phosphate + Hydrogen Ion => NAD + Glycerol 3-phosphate; enzyme: Glycerol-3-phosphate dehydrogenase [NAD(+)], cytoplasmic (GPD1)
2. Isododecanoyl-CoA + Glycerol 3-phosphate => Coenzyme A + LPA(i-12:0/0:0); enzyme: Glycerol-3-phosphate acyltransferase 1, mitochondrial (GPAM)
3. LPA(i-12:0/0:0) + Isododecanoyl-CoA => Coenzyme A + PA(i-12:0/i-12:0); enzyme: 1-acyl-sn-glycerol-3-phosphate acyltransferase epsilon (AGPAT5)
4. PA(i-12:0/i-12:0) + Cytidine triphosphate => Pyrophosphate + CDP-DG(i-12:0/i-12:0); enzyme: Phosphatidate cytidylyltransferase 2 (CDS2); EC 2.7.7.41
5. CDP-DG(i-12:0/i-12:0) + Glycerol 3-phosphate => Cytidine monophosphate + PGP(i-12:0/i-12:0); enzyme: CDP-diacylglycerol--glycerol-3-phosphate 3-phosphatidyltransferase, mitochondrial (PGS1); EC 2.7.8.5
6. Water + PGP(i-12:0/i-12:0) => PG(i-12:0/i-12:0) + Phosphate; enzyme: Phosphatidylglycerophosphatase and protein-tyrosine phosphatase 1 (PTPMT1)
7. PG(i-12:0/i-12:0) + CDP-DG(i-22:0/a-21:0) => Cytidine monophosphate + CL(i-12:0/i-12:0/i-22:0/a-21:0); enzyme: Cardiolipin synthase (CRLS1)

Linked pathways
Glycolysis via Dihydroxyacetone phosphate

Proteins
Phosphatidate cytidylyltransferase 2 (CDS2, O95674); Cardiolipin synthase (CRLS1, Q9UJA2); CDP-diacylglycerol--glycerol-3-phosphate 3-phosphatidyltransferase, mitochondrial (PGS1, Q32NB8); Glycerol-3-phosphate acyltransferase 1, mitochondrial (GPAM, Q9HCL2); Glycerol-3-phosphate dehydrogenase [NAD(+)], cytoplasmic (GPD1, P21695); Phosphatidylglycerophosphatase and protein-tyrosine phosphatase 1 (PTPMT1, Q8WUK0); 1-acyl-sn-glycerol-3-phosphate acyltransferase epsilon (AGPAT5, Q9NUQ2)

Metabolites
CDP-DG(i-12:0/i-12:0); CDP-DG(i-22:0/a-21:0); CL(i-12:0/i-12:0/i-22:0/a-21:0); Coenzyme A; Cytidine monophosphate; Cytidine triphosphate; Dihydroxyacetone phosphate; Glycerol 3-phosphate; Hydrogen Ion; Isododecanoyl-CoA; LPA(i-12:0/0:0); NAD; NADH; PA(i-12:0/i-12:0); PG(i-12:0/i-12:0); PGP(i-12:0/i-12:0); Phosphate; Pyrophosphate; Water

Summary
Cardiolipin (CL) is an important component of the inner mitochondrial membrane where it constitutes about 20% of the total lipid composition. It is essential for the optimal function of numerous enzymes that are involved in mitochondrial energy metabolism. (Wikipedia) Cardiolipin biosynthesis occurs mainly in the mitochondria, but there also exists an alternative synthesis route for CDP-diacylglycerol that takes place in the endoplasmic reticulum. This second route may supplement this pathway. All membrane-localized enzymes are coloured dark green in the image. First, dihydroxyacetone phosphate (or glycerone phosphate) from glycolysis is used by the cytosolic enzyme glycerol-3-phosphate dehydrogenase [NAD(+)] to synthesize sn-glycerol 3-phosphate. Second, the mitochondrial outer membrane enzyme glycerol-3-phosphate acyltransferase esterifies an acyl-group to the sn-1 position of sn-glycerol 3-phosphate to form 1-acyl-sn-glycerol 3-phosphate (lysophosphatidic acid or LPA). Third, the enzyme 1-acyl-sn-glycerol-3-phosphate acyltransferase converts LPA into phosphatidic acid (PA or 1,2-diacyl-sn-glycerol 3-phosphate) by esterifying an acyl-group to the sn-2 position of the glycerol backbone. PA is then transferred to the inner mitochondrial membrane to continue cardiolipin synthesis. Fourth, magnesium-dependent phosphatidate cytidylyltransferase catalyzes the conversion of PA into CDP-diacylglycerol. Fifth, CDP-diacylglycerol--glycerol-3-phosphate 3-phosphatidyltransferase synthesizes phosphatidylglycerophosphate (PGP). Sixth, phosphatidylglycerophosphatase and protein-tyrosine phosphatase dephosphorylates PGP to form phosphatidylglycerol (PG). Last, cardiolipin synthase catalyzes the synthesis of cardiolipin by transferring a phosphatidyl group from a second CDP-diacylglycerol to PG. It requires a divalent metal cation cofactor. Newly synthesized cardiolipins undergo remodeling, a process carried out by the enzyme tafazzin. A mutated tafazzin gene disrupts this post-synthetic remodeling and causes Barth syndrome (BTHS), an X-linked human disease (PMID: 16973164). BTHS patients seem to lack acyl specificity and consequently, many potential cardiolipin species can exist (PMID: 16226238).

References
PMID 16678169, PMID 21173190, PMID 22409430, PMID 18238778, PMID 16460752, PMID 24549054, PMID 7772607, PMID 14702039, PMID 17974005